One subsystem of Bifidobacterium longum NCC2705 (yash-yadav-official/Community_FastSL), a genome-scale metabolic model of Bifidobacterium longum NCC2705: 525 reactions and 8 genes (part 1 of 4).

- mucin-type O-glycan No 114 + H2O => mucin-type O-glycan No 112 + D-Galactose in the extracellular. Alpha-galactosidase, mucin-type O-glycans, extracellular, encoded by 206672.9.peg.1422 or 206672.9.peg.1476.
- mucin-type O-glycan No 112 + H2O => mucin-type O-glycan No 46 + D-Galactose in the extracellular. Alpha-galactosidase, mucin-type O-glycans, extracellular, encoded by 206672.9.peg.1422 or 206672.9.peg.1476.
- mucin-type O-glycan No 46 + H2O => Core 2 + D-Galactose in the extracellular. Beta-galactosidase, mucin-type O-glycans, extracellular, encoded by 206672.9.peg.680 or 206672.9.peg.878 or 206672.9.peg.994.
- Core 2 + H2O => Core 6 + D-Galactose in the extracellular. Beta-galactosidase, mucin-type O-glycans, extracellular, encoded by 206672.9.peg.680 or 206672.9.peg.878 or 206672.9.peg.994.
- Core 6 + H2O => protein-linked serine or threonine residue (O-glycosylation site) + Beta-1,6-N-acetylglucosamine-N-acetylgalactosamine in the extracellular. Endo-N-acetylgalactosaminidase, mucin-type O-glycans, extracellular, encoded by 206672.9.peg.520.
- Beta-1,6-N-acetylglucosamine-N-acetylgalactosamine + H2O => N-acetyl-D-galactosamine + N-acetyl-D-glucosamine in the extracellular. Beta-N-acetylhexosaminidase, mucin-type O-glycans, extracellular, encoded by 206672.9.peg.59 or 206672.9.peg.735.
- Core 2 + H2O => protein-linked serine or threonine residue (O-glycosylation site) + released Core 2 in the extracellular. Endo-N-acetylgalactosaminidase, mucin-type O-glycans, extracellular, encoded by 206672.9.peg.520.
- released Core 2 + H2O => Beta-1,6-N-acetylglucosamine-N-acetylgalactosamine + D-Galactose in the extracellular. Beta-galactosidase, mucin-type O-glycans, extracellular, encoded by 206672.9.peg.680 or 206672.9.peg.878 or 206672.9.peg.994.
- released Core 2 + H2O => N-acetyl-D-glucosamine + Beta-1,3-Galactose-N-acetylgalactosamine in the extracellular. Beta-N-acetylhexosaminidase, mucin-type O-glycans, extracellular, encoded by 206672.9.peg.59 or 206672.9.peg.735.
- Beta-1,3-Galactose-N-acetylgalactosamine + H2O => N-acetyl-D-galactosamine + D-Galactose in the extracellular. Beta-galactosidase, mucin-type O-glycans, extracellular, encoded by 206672.9.peg.680 or 206672.9.peg.878 or 206672.9.peg.994.
- mucin-type O-glycan No 46 + H2O => F1alpha + D-Galactose in the extracellular. Beta-galactosidase, mucin-type O-glycans, extracellular, encoded by 206672.9.peg.680 or 206672.9.peg.878 or 206672.9.peg.994.
- F1alpha + H2O => protein-linked serine or threonine residue (O-glycosylation site) + released F1alpha antigen in the extracellular. Endo-N-acetylgalactosaminidase, mucin-type O-glycans, extracellular, encoded by 206672.9.peg.520.
- released F1alpha antigen + H2O => Beta-1,6-N-acetylglucosamine-N-acetylgalactosamine + D-Galactose in the extracellular. Beta-galactosidase, mucin-type O-glycans, extracellular, encoded by 206672.9.peg.680 or 206672.9.peg.878 or 206672.9.peg.994.
- mucin-type O-glycan No 46 + H2O => released mucin-type O-glycan No 46 + protein-linked serine or threonine residue (O-glycosylation site) in the extracellular. Endo-N-acetylgalactosaminidase, mucin-type O-glycans, extracellular, encoded by 206672.9.peg.520.
- released mucin-type O-glycan No 46 + H2O => released Core 2 + D-Galactose in the extracellular. Beta-galactosidase, mucin-type O-glycans, extracellular, encoded by 206672.9.peg.680 or 206672.9.peg.878 or 206672.9.peg.994.
- released mucin-type O-glycan No 46 + H2O => released F1alpha antigen + D-Galactose in the extracellular. Beta-galactosidase, mucin-type O-glycans, extracellular, encoded by 206672.9.peg.680 or 206672.9.peg.878 or 206672.9.peg.994.
- mucin-type O-glycan No 112 + H2O => mucin-type O-glycan No 160 + D-Galactose in the extracellular. Beta-galactosidase, mucin-type O-glycans, extracellular, encoded by 206672.9.peg.680 or 206672.9.peg.878 or 206672.9.peg.994.
- mucin-type O-glycan No 160 + H2O => F1alpha + D-Galactose in the extracellular. Alpha-galactosidase, mucin-type O-glycans, extracellular, encoded by 206672.9.peg.1422 or 206672.9.peg.1476.
- mucin-type O-glycan No 160 + H2O => released mucin-type O-glycan No 160 + protein-linked serine or threonine residue (O-glycosylation site) in the extracellular. Endo-N-acetylgalactosaminidase, mucin-type O-glycans, extracellular, encoded by 206672.9.peg.520.
- released mucin-type O-glycan No 160 + H2O => released F1alpha antigen + D-Galactose in the extracellular. Alpha-galactosidase, mucin-type O-glycans, extracellular, encoded by 206672.9.peg.1422 or 206672.9.peg.1476.
- mucin-type O-glycan No 112 + H2O => released mucin-type O-glycan No 112 + protein-linked serine or threonine residue (O-glycosylation site) in the extracellular. Endo-N-acetylgalactosaminidase, mucin-type O-glycans, extracellular, encoded by 206672.9.peg.520.
- released mucin-type O-glycan No 112 + H2O => released mucin-type O-glycan No 46 + D-Galactose in the extracellular. Alpha-galactosidase, mucin-type O-glycans, extracellular, encoded by 206672.9.peg.1422 or 206672.9.peg.1476.
- released mucin-type O-glycan No 112 + H2O => released mucin-type O-glycan No 160 + D-Galactose in the extracellular. Beta-galactosidase, mucin-type O-glycans, extracellular, encoded by 206672.9.peg.680 or 206672.9.peg.878 or 206672.9.peg.994.
- mucin-type O-glycan No 115 + H2O => mucin-type O-glycan No 113 + D-Galactose in the extracellular. Alpha-galactosidase, mucin-type O-glycans, extracellular, encoded by 206672.9.peg.1422 or 206672.9.peg.1476.
- mucin-type O-glycan No 113 + H2O => mucin-type O-glycan No 163 + D-Galactose in the extracellular. Beta-galactosidase, mucin-type O-glycans, extracellular, encoded by 206672.9.peg.680 or 206672.9.peg.878 or 206672.9.peg.994.
- mucin-type O-glycan No 163 + H2O => mucin-type O-glycan No 154 + D-Galactose in the extracellular. Beta-galactosidase, mucin-type O-glycans, extracellular, encoded by 206672.9.peg.680 or 206672.9.peg.878 or 206672.9.peg.994.
- mucin-type O-glycan No 154 + H2O => N-acetyl-D-glucosamine + F1alpha in the extracellular. Beta-N-acetylhexosaminidase, mucin-type O-glycans, extracellular, encoded by 206672.9.peg.59 or 206672.9.peg.735.
- mucin-type O-glycan No 154 + H2O => released mucin-type O-glycan No 154 + protein-linked serine or threonine residue (O-glycosylation site) in the extracellular. Endo-N-acetylgalactosaminidase, mucin-type O-glycans, extracellular, encoded by 206672.9.peg.520.
- released mucin-type O-glycan No 154 + H2O => N-acetyl-D-glucosamine + released F1alpha antigen in the extracellular. Beta-N-acetylhexosaminidase, mucin-type O-glycans, extracellular, encoded by 206672.9.peg.59 or 206672.9.peg.735.
- mucin-type O-glycan No 163 + H2O => released mucin-type O-glycan No 163 + protein-linked serine or threonine residue (O-glycosylation site) in the extracellular. Endo-N-acetylgalactosaminidase, mucin-type O-glycans, extracellular, encoded by 206672.9.peg.520.
- released mucin-type O-glycan No 163 + H2O => released mucin-type O-glycan No 154 + D-Galactose in the extracellular. Beta-galactosidase, mucin-type O-glycans, extracellular, encoded by 206672.9.peg.680 or 206672.9.peg.878 or 206672.9.peg.994.
- mucin-type O-glycan No 113 + H2O => mucin-type O-glycan No 83 + D-Galactose in the extracellular. Beta-galactosidase, mucin-type O-glycans, extracellular, encoded by 206672.9.peg.680 or 206672.9.peg.878 or 206672.9.peg.994.
- mucin-type O-glycan No 83 + H2O => mucin-type O-glycan No 154 + D-Galactose in the extracellular. Beta-galactosidase, mucin-type O-glycans, extracellular, encoded by 206672.9.peg.680 or 206672.9.peg.878 or 206672.9.peg.994.
- mucin-type O-glycan No 83 + H2O => mucin-type O-glycan No 46 + N-acetyl-D-glucosamine in the extracellular. Beta-N-acetylhexosaminidase, mucin-type O-glycans, extracellular, encoded by 206672.9.peg.59 or 206672.9.peg.735.
- mucin-type O-glycan No 83 + H2O => released mucin-type O-glycan No 83 + protein-linked serine or threonine residue (O-glycosylation site) in the extracellular. Endo-N-acetylgalactosaminidase, mucin-type O-glycans, extracellular, encoded by 206672.9.peg.520.
- released mucin-type O-glycan No 83 + H2O => released mucin-type O-glycan No 154 + D-Galactose in the extracellular. Beta-galactosidase, mucin-type O-glycans, extracellular, encoded by 206672.9.peg.680 or 206672.9.peg.878 or 206672.9.peg.994.
- released mucin-type O-glycan No 83 + H2O => released mucin-type O-glycan No 46 + N-acetyl-D-glucosamine in the extracellular. Beta-N-acetylhexosaminidase, mucin-type O-glycans, extracellular, encoded by 206672.9.peg.59 or 206672.9.peg.735.
- mucin-type O-glycan No 113 + H2O => released mucin-type O-glycan No 113 + protein-linked serine or threonine residue (O-glycosylation site) in the extracellular. Endo-N-acetylgalactosaminidase, mucin-type O-glycans, extracellular, encoded by 206672.9.peg.520.
- released mucin-type O-glycan No 113 + H2O => released mucin-type O-glycan No 163 + D-Galactose in the extracellular. Beta-galactosidase, mucin-type O-glycans, extracellular, encoded by 206672.9.peg.680 or 206672.9.peg.878 or 206672.9.peg.994.
- released mucin-type O-glycan No 113 + H2O => released mucin-type O-glycan No 83 + D-Galactose in the extracellular. Beta-galactosidase, mucin-type O-glycans, extracellular, encoded by 206672.9.peg.680 or 206672.9.peg.878 or 206672.9.peg.994.
- mucin-type O-glycan No 104 + H2O => mucin-type O-glycan No 91 + D-Galactose in the extracellular. Alpha-galactosidase, mucin-type O-glycans, extracellular, encoded by 206672.9.peg.1422 or 206672.9.peg.1476.
- mucin-type O-glycan No 91 + H2O => mucin-type O-glycan No 28 + D-Galactose in the extracellular. Alpha-galactosidase, mucin-type O-glycans, extracellular, encoded by 206672.9.peg.1422 or 206672.9.peg.1476.
- mucin-type O-glycan No 28 + H2O => mucin-type O-glycan No 143 + D-Galactose in the extracellular. Beta-galactosidase, mucin-type O-glycans, extracellular, encoded by 206672.9.peg.680 or 206672.9.peg.878 or 206672.9.peg.994.
- mucin-type O-glycan No 143 + H2O => released mucin-type O-glycan No 143 + protein-linked serine or threonine residue (O-glycosylation site) in the extracellular. Endo-N-acetylgalactosaminidase, mucin-type O-glycans, extracellular, encoded by 206672.9.peg.520.
- mucin-type O-glycan No 28 + H2O => released mucin-type O-glycan No 28 + protein-linked serine or threonine residue (O-glycosylation site) in the extracellular. Endo-N-acetylgalactosaminidase, mucin-type O-glycans, extracellular, encoded by 206672.9.peg.520.
- released mucin-type O-glycan No 28 + H2O => released mucin-type O-glycan No 143 + D-Galactose in the extracellular. Beta-galactosidase, mucin-type O-glycans, extracellular, encoded by 206672.9.peg.680 or 206672.9.peg.878 or 206672.9.peg.994.
- mucin-type O-glycan No 91 + H2O => mucin-type O-glycan No 139 + D-Galactose in the extracellular. Beta-galactosidase, mucin-type O-glycans, extracellular, encoded by 206672.9.peg.680 or 206672.9.peg.878 or 206672.9.peg.994.
- mucin-type O-glycan No 139 + H2O => mucin-type O-glycan No 143 + D-Galactose in the extracellular. Alpha-galactosidase, mucin-type O-glycans, extracellular, encoded by 206672.9.peg.1422 or 206672.9.peg.1476.
- mucin-type O-glycan No 139 + H2O => released mucin-type O-glycan No 139 + protein-linked serine or threonine residue (O-glycosylation site) in the extracellular. Endo-N-acetylgalactosaminidase, mucin-type O-glycans, extracellular, encoded by 206672.9.peg.520.
- released mucin-type O-glycan No 139 + H2O => released mucin-type O-glycan No 143 + D-Galactose in the extracellular. Alpha-galactosidase, mucin-type O-glycans, extracellular, encoded by 206672.9.peg.1422 or 206672.9.peg.1476.
- mucin-type O-glycan No 91 + H2O => released mucin-type O-glycan No 91 + protein-linked serine or threonine residue (O-glycosylation site) in the extracellular. Endo-N-acetylgalactosaminidase, mucin-type O-glycans, extracellular, encoded by 206672.9.peg.520.
- released mucin-type O-glycan No 91 + H2O => released mucin-type O-glycan No 28 + D-Galactose in the extracellular. Alpha-galactosidase, mucin-type O-glycans, extracellular, encoded by 206672.9.peg.1422 or 206672.9.peg.1476.
- released mucin-type O-glycan No 91 + H2O => released mucin-type O-glycan No 139 + D-Galactose in the extracellular. Beta-galactosidase, mucin-type O-glycans, extracellular, encoded by 206672.9.peg.680 or 206672.9.peg.878 or 206672.9.peg.994.
- mucin-type O-glycan No 31 + H2O => mucin-type O-glycan No 26 + D-Galactose in the extracellular. Alpha-galactosidase, mucin-type O-glycans, extracellular, encoded by 206672.9.peg.1422 or 206672.9.peg.1476.
- mucin-type O-glycan No 26 + H2O => mucin-type O-glycan No 23 + D-Galactose in the extracellular. Beta-galactosidase, mucin-type O-glycans, extracellular, encoded by 206672.9.peg.680 or 206672.9.peg.878 or 206672.9.peg.994.
- mucin-type O-glycan No 23 + H2O => mucin-type O-glycan No 22 + N-acetyl-D-glucosamine in the extracellular. Beta-N-acetylhexosaminidase, mucin-type O-glycans, extracellular, encoded by 206672.9.peg.59 or 206672.9.peg.735.
- mucin-type O-glycan No 22 + H2O => released mucin-type O-glycan No 22 + protein-linked serine or threonine residue (O-glycosylation site) in the extracellular. Endo-N-acetylgalactosaminidase, mucin-type O-glycans, extracellular, encoded by 206672.9.peg.520.
- mucin-type O-glycan No 23 + H2O => released mucin-type O-glycan No 23 + protein-linked serine or threonine residue (O-glycosylation site) in the extracellular. Endo-N-acetylgalactosaminidase, mucin-type O-glycans, extracellular, encoded by 206672.9.peg.520.
- released mucin-type O-glycan No 23 + H2O => released mucin-type O-glycan No 22 + N-acetyl-D-glucosamine in the extracellular. Beta-N-acetylhexosaminidase, mucin-type O-glycans, extracellular, encoded by 206672.9.peg.59 or 206672.9.peg.735.
- mucin-type O-glycan No 26 + H2O => released mucin-type O-glycan No 26 + protein-linked serine or threonine residue (O-glycosylation site) in the extracellular. Endo-N-acetylgalactosaminidase, mucin-type O-glycans, extracellular, encoded by 206672.9.peg.520.
- released mucin-type O-glycan No 26 + H2O => released mucin-type O-glycan No 23 + D-Galactose in the extracellular. Beta-galactosidase, mucin-type O-glycans, extracellular, encoded by 206672.9.peg.680 or 206672.9.peg.878 or 206672.9.peg.994.
- mucin-type O-glycan No 35 + H2O => mucin-type O-glycan No 69 + D-Galactose in the extracellular. Alpha-galactosidase, mucin-type O-glycans, extracellular, encoded by 206672.9.peg.1422 or 206672.9.peg.1476.
- mucin-type O-glycan No 69 + H2O => released mucin-type O-glycan No 69 + protein-linked serine or threonine residue (O-glycosylation site) in the extracellular. Endo-N-acetylgalactosaminidase, mucin-type O-glycans, extracellular, encoded by 206672.9.peg.520.
- mucin-type O-glycan No 36 + H2O => mucin-type O-glycan No 70 + D-Galactose in the extracellular. Alpha-galactosidase, mucin-type O-glycans, extracellular, encoded by 206672.9.peg.1422 or 206672.9.peg.1476.
- mucin-type O-glycan No 70 + H2O => mucin-type O-glycan No 145 + D-Galactose in the extracellular. Beta-galactosidase, mucin-type O-glycans, extracellular, encoded by 206672.9.peg.680 or 206672.9.peg.878 or 206672.9.peg.994.
- mucin-type O-glycan No 145 + H2O => released mucin-type O-glycan No 145 + protein-linked serine or threonine residue (O-glycosylation site) in the extracellular. Endo-N-acetylgalactosaminidase, mucin-type O-glycans, extracellular, encoded by 206672.9.peg.520.
- mucin-type O-glycan No 70 + H2O => released mucin-type O-glycan No 70 + protein-linked serine or threonine residue (O-glycosylation site) in the extracellular. Endo-N-acetylgalactosaminidase, mucin-type O-glycans, extracellular, encoded by 206672.9.peg.520.
- released mucin-type O-glycan No 70 + H2O => released mucin-type O-glycan No 145 + D-Galactose in the extracellular. Beta-galactosidase, mucin-type O-glycans, extracellular, encoded by 206672.9.peg.680 or 206672.9.peg.878 or 206672.9.peg.994.
- mucin-type O-glycan No 42 + H2O => mucin-type O-glycan No 34 + D-Galactose in the extracellular. Alpha-galactosidase, mucin-type O-glycans, extracellular, encoded by 206672.9.peg.1422 or 206672.9.peg.1476.
- mucin-type O-glycan No 34 + H2O => mucin-type O-glycan No 30 + D-Galactose in the extracellular. Alpha-galactosidase, mucin-type O-glycans, extracellular, encoded by 206672.9.peg.1422 or 206672.9.peg.1476.
- mucin-type O-glycan No 30 + H2O => released mucin-type O-glycan No 30 + protein-linked serine or threonine residue (O-glycosylation site) in the extracellular. Endo-N-acetylgalactosaminidase, mucin-type O-glycans, extracellular, encoded by 206672.9.peg.520.
- mucin-type O-glycan No 34 + H2O => released mucin-type O-glycan No 34 + protein-linked serine or threonine residue (O-glycosylation site) in the extracellular. Endo-N-acetylgalactosaminidase, mucin-type O-glycans, extracellular, encoded by 206672.9.peg.520.
- released mucin-type O-glycan No 34 + H2O => released mucin-type O-glycan No 30 + D-Galactose in the extracellular. Alpha-galactosidase, mucin-type O-glycans, extracellular, encoded by 206672.9.peg.1422 or 206672.9.peg.1476.
- mucin-type O-glycan No 42 + H2O => mucin-type O-glycan No 71 + D-Galactose in the extracellular. Alpha-galactosidase, mucin-type O-glycans, extracellular, encoded by 206672.9.peg.1422 or 206672.9.peg.1476.
- mucin-type O-glycan No 71 + H2O => mucin-type O-glycan No 30 + D-Galactose in the extracellular. Alpha-galactosidase, mucin-type O-glycans, extracellular, encoded by 206672.9.peg.1422 or 206672.9.peg.1476.
- mucin-type O-glycan No 71 + H2O => released mucin-type O-glycan No 71 + protein-linked serine or threonine residue (O-glycosylation site) in the extracellular. Endo-N-acetylgalactosaminidase, mucin-type O-glycans, extracellular, encoded by 206672.9.peg.520.
- released mucin-type O-glycan No 71 + H2O => released mucin-type O-glycan No 30 + D-Galactose in the extracellular. Alpha-galactosidase, mucin-type O-glycans, extracellular, encoded by 206672.9.peg.1422 or 206672.9.peg.1476.
- mucin-type O-glycan No 104 + H2O => mucin-type O-glycan No 96 + D-Galactose in the extracellular. Alpha-galactosidase, mucin-type O-glycans, extracellular, encoded by 206672.9.peg.1422 or 206672.9.peg.1476.
- mucin-type O-glycan No 96 + H2O => mucin-type O-glycan No 28 + D-Galactose in the extracellular. Alpha-galactosidase, mucin-type O-glycans, extracellular, encoded by 206672.9.peg.1422 or 206672.9.peg.1476.
- mucin-type O-glycan No 96 + H2O => released mucin-type O-glycan No 96 + protein-linked serine or threonine residue (O-glycosylation site) in the extracellular. Endo-N-acetylgalactosaminidase, mucin-type O-glycans, extracellular, encoded by 206672.9.peg.520.
- released mucin-type O-glycan No 96 + H2O => released mucin-type O-glycan No 28 + D-Galactose in the extracellular. Alpha-galactosidase, mucin-type O-glycans, extracellular, encoded by 206672.9.peg.1422 or 206672.9.peg.1476.
- mucin-type O-glycan No 56 + H2O => mucin-type O-glycan No 55 + D-Galactose in the extracellular. Alpha-galactosidase, mucin-type O-glycans, extracellular, encoded by 206672.9.peg.1422 or 206672.9.peg.1476.
- mucin-type O-glycan No 55 + H2O => released mucin-type O-glycan No 55 + protein-linked serine or threonine residue (O-glycosylation site) in the extracellular. Endo-N-acetylgalactosaminidase, mucin-type O-glycans, extracellular, encoded by 206672.9.peg.520.
- mucin-type O-glycan No 90 + H2O => mucin-type O-glycan No 27 + D-Galactose in the extracellular. Alpha-galactosidase, mucin-type O-glycans, extracellular, encoded by 206672.9.peg.1422 or 206672.9.peg.1476.
- mucin-type O-glycan No 27 + H2O => mucin-type O-glycan No 142 + D-Galactose in the extracellular. Beta-galactosidase, mucin-type O-glycans, extracellular, encoded by 206672.9.peg.680 or 206672.9.peg.878 or 206672.9.peg.994.
- mucin-type O-glycan No 142 + H2O => released mucin-type O-glycan No 142 + protein-linked serine or threonine residue (O-glycosylation site) in the extracellular. Endo-N-acetylgalactosaminidase, mucin-type O-glycans, extracellular, encoded by 206672.9.peg.520.
- mucin-type O-glycan No 27 + H2O => released mucin-type O-glycan No 27 + protein-linked serine or threonine residue (O-glycosylation site) in the extracellular. Endo-N-acetylgalactosaminidase, mucin-type O-glycans, extracellular, encoded by 206672.9.peg.520.
- released mucin-type O-glycan No 27 + H2O => released mucin-type O-glycan No 142 + D-Galactose in the extracellular. Beta-galactosidase, mucin-type O-glycans, extracellular, encoded by 206672.9.peg.680 or 206672.9.peg.878 or 206672.9.peg.994.
- mucin-type O-glycan No 92 + H2O => mucin-type O-glycan No 28 + D-Galactose in the extracellular. Alpha-galactosidase, mucin-type O-glycans, extracellular, encoded by 206672.9.peg.1422 or 206672.9.peg.1476.
- mucin-type O-glycan No 93 + H2O => mucin-type O-glycan No 74 + D-Galactose in the extracellular. Alpha-galactosidase, mucin-type O-glycans, extracellular, encoded by 206672.9.peg.1422 or 206672.9.peg.1476.
- mucin-type O-glycan No 74 + H2O => mucin-type O-glycan No 141 + D-Galactose in the extracellular. Beta-galactosidase, mucin-type O-glycans, extracellular, encoded by 206672.9.peg.680 or 206672.9.peg.878 or 206672.9.peg.994.
- mucin-type O-glycan No 141 + H2O => mucin-type O-glycan No 182 + D-Galactose in the extracellular. Beta-galactosidase, mucin-type O-glycans, extracellular, encoded by 206672.9.peg.680 or 206672.9.peg.878 or 206672.9.peg.994.
- mucin-type O-glycan No 182 + H2O => released mucin-type O-glycan No 182 + protein-linked serine or threonine residue (O-glycosylation site) in the extracellular. Endo-N-acetylgalactosaminidase, mucin-type O-glycans, extracellular, encoded by 206672.9.peg.520.
- mucin-type O-glycan No 141 + H2O => released mucin-type O-glycan No 141 + protein-linked serine or threonine residue (O-glycosylation site) in the extracellular. Endo-N-acetylgalactosaminidase, mucin-type O-glycans, extracellular, encoded by 206672.9.peg.520.
- released mucin-type O-glycan No 141 + H2O => released mucin-type O-glycan No 182 + D-Galactose in the extracellular. Beta-galactosidase, mucin-type O-glycans, extracellular, encoded by 206672.9.peg.680 or 206672.9.peg.878 or 206672.9.peg.994.
- mucin-type O-glycan No 74 + H2O => mucin-type O-glycan No 144 + D-Galactose in the extracellular. Beta-galactosidase, mucin-type O-glycans, extracellular, encoded by 206672.9.peg.680 or 206672.9.peg.878 or 206672.9.peg.994.
- mucin-type O-glycan No 144 + H2O => mucin-type O-glycan No 182 + D-Galactose in the extracellular. Beta-galactosidase, mucin-type O-glycans, extracellular, encoded by 206672.9.peg.680 or 206672.9.peg.878 or 206672.9.peg.994.
- mucin-type O-glycan No 144 + H2O => released mucin-type O-glycan No 144 + protein-linked serine or threonine residue (O-glycosylation site) in the extracellular. Endo-N-acetylgalactosaminidase, mucin-type O-glycans, extracellular, encoded by 206672.9.peg.520.
- released mucin-type O-glycan No 144 + H2O => released mucin-type O-glycan No 182 + D-Galactose in the extracellular. Beta-galactosidase, mucin-type O-glycans, extracellular, encoded by 206672.9.peg.680 or 206672.9.peg.878 or 206672.9.peg.994.
- mucin-type O-glycan No 74 + H2O => released mucin-type O-glycan No 74 + protein-linked serine or threonine residue (O-glycosylation site) in the extracellular. Endo-N-acetylgalactosaminidase, mucin-type O-glycans, extracellular, encoded by 206672.9.peg.520.
- released mucin-type O-glycan No 74 + H2O => released mucin-type O-glycan No 141 + D-Galactose in the extracellular. Beta-galactosidase, mucin-type O-glycans, extracellular, encoded by 206672.9.peg.680 or 206672.9.peg.878 or 206672.9.peg.994.
- released mucin-type O-glycan No 74 + H2O => released mucin-type O-glycan No 144 + D-Galactose in the extracellular. Beta-galactosidase, mucin-type O-glycans, extracellular, encoded by 206672.9.peg.680 or 206672.9.peg.878 or 206672.9.peg.994.
- mucin-type O-glycan No 105 + H2O => mucin-type O-glycan No 94 + D-Galactose in the extracellular. Alpha-galactosidase, mucin-type O-glycans, extracellular, encoded by 206672.9.peg.1422 or 206672.9.peg.1476.
- mucin-type O-glycan No 94 + H2O => mucin-type O-glycan No 26 + D-Galactose in the extracellular. Alpha-galactosidase, mucin-type O-glycans, extracellular, encoded by 206672.9.peg.1422 or 206672.9.peg.1476.
- mucin-type O-glycan No 94 + H2O => released mucin-type O-glycan No 94 + protein-linked serine or threonine residue (O-glycosylation site) in the extracellular. Endo-N-acetylgalactosaminidase, mucin-type O-glycans, extracellular, encoded by 206672.9.peg.520.
- released mucin-type O-glycan No 94 + H2O => released mucin-type O-glycan No 26 + D-Galactose in the extracellular. Alpha-galactosidase, mucin-type O-glycans, extracellular, encoded by 206672.9.peg.1422 or 206672.9.peg.1476.
- mucin-type O-glycan No 105 + H2O => mucin-type O-glycan No 95 + D-Galactose in the extracellular. Alpha-galactosidase, mucin-type O-glycans, extracellular, encoded by 206672.9.peg.1422 or 206672.9.peg.1476.
- mucin-type O-glycan No 95 + H2O => mucin-type O-glycan No 26 + D-Galactose in the extracellular. Alpha-galactosidase, mucin-type O-glycans, extracellular, encoded by 206672.9.peg.1422 or 206672.9.peg.1476.
- mucin-type O-glycan No 95 + H2O => mucin-type O-glycan No 137 + D-Galactose in the extracellular. Beta-galactosidase, mucin-type O-glycans, extracellular, encoded by 206672.9.peg.680 or 206672.9.peg.878 or 206672.9.peg.994.
- mucin-type O-glycan No 137 + H2O => mucin-type O-glycan No 23 + D-Galactose in the extracellular. Alpha-galactosidase, mucin-type O-glycans, extracellular, encoded by 206672.9.peg.1422 or 206672.9.peg.1476.
- mucin-type O-glycan No 137 + H2O => mucin-type O-glycan No 195 + N-acetyl-D-glucosamine in the extracellular. Beta-N-acetylhexosaminidase, mucin-type O-glycans, extracellular, encoded by 206672.9.peg.59 or 206672.9.peg.735.
- mucin-type O-glycan No 195 + H2O => mucin-type O-glycan No 22 + D-Galactose in the extracellular. Alpha-galactosidase, mucin-type O-glycans, extracellular, encoded by 206672.9.peg.1422 or 206672.9.peg.1476.
- mucin-type O-glycan No 195 + H2O => released mucin-type O-glycan No 195 + protein-linked serine or threonine residue (O-glycosylation site) in the extracellular. Endo-N-acetylgalactosaminidase, mucin-type O-glycans, extracellular, encoded by 206672.9.peg.520.
- released mucin-type O-glycan No 195 + H2O => released mucin-type O-glycan No 22 + D-Galactose in the extracellular. Alpha-galactosidase, mucin-type O-glycans, extracellular, encoded by 206672.9.peg.1422 or 206672.9.peg.1476.
- mucin-type O-glycan No 137 + H2O => released mucin-type O-glycan No 137 + protein-linked serine or threonine residue (O-glycosylation site) in the extracellular. Endo-N-acetylgalactosaminidase, mucin-type O-glycans, extracellular, encoded by 206672.9.peg.520.
- released mucin-type O-glycan No 137 + H2O => released mucin-type O-glycan No 23 + D-Galactose in the extracellular. Alpha-galactosidase, mucin-type O-glycans, extracellular, encoded by 206672.9.peg.1422 or 206672.9.peg.1476.
- released mucin-type O-glycan No 137 + H2O => released mucin-type O-glycan No 195 + N-acetyl-D-glucosamine in the extracellular. Beta-N-acetylhexosaminidase, mucin-type O-glycans, extracellular, encoded by 206672.9.peg.59 or 206672.9.peg.735.
- mucin-type O-glycan No 95 + H2O => released mucin-type O-glycan No 95 + protein-linked serine or threonine residue (O-glycosylation site) in the extracellular. Endo-N-acetylgalactosaminidase, mucin-type O-glycans, extracellular, encoded by 206672.9.peg.520.
- released mucin-type O-glycan No 95 + H2O => released mucin-type O-glycan No 26 + D-Galactose in the extracellular. Alpha-galactosidase, mucin-type O-glycans, extracellular, encoded by 206672.9.peg.1422 or 206672.9.peg.1476.
- released mucin-type O-glycan No 95 + H2O => released mucin-type O-glycan No 137 + D-Galactose in the extracellular. Beta-galactosidase, mucin-type O-glycans, extracellular, encoded by 206672.9.peg.680 or 206672.9.peg.878 or 206672.9.peg.994.
- mucin-type O-glycan No 106 + H2O => mucin-type O-glycan No 99 + D-Galactose in the extracellular. Alpha-galactosidase, mucin-type O-glycans, extracellular, encoded by 206672.9.peg.1422 or 206672.9.peg.1476.
- mucin-type O-glycan No 99 + H2O => mucin-type O-glycan No 161 + D-Galactose in the extracellular. Beta-galactosidase, mucin-type O-glycans, extracellular, encoded by 206672.9.peg.680 or 206672.9.peg.878 or 206672.9.peg.994.
- mucin-type O-glycan No 161 + H2O => released mucin-type O-glycan No 161 + protein-linked serine or threonine residue (O-glycosylation site) in the extracellular. Endo-N-acetylgalactosaminidase, mucin-type O-glycans, extracellular, encoded by 206672.9.peg.520.
- mucin-type O-glycan No 99 + H2O => released mucin-type O-glycan No 99 + protein-linked serine or threonine residue (O-glycosylation site) in the extracellular. Endo-N-acetylgalactosaminidase, mucin-type O-glycans, extracellular, encoded by 206672.9.peg.520.
- released mucin-type O-glycan No 99 + H2O => released mucin-type O-glycan No 161 + D-Galactose in the extracellular. Beta-galactosidase, mucin-type O-glycans, extracellular, encoded by 206672.9.peg.680 or 206672.9.peg.878 or 206672.9.peg.994.
- mucin-type O-glycan No 107 + H2O => mucin-type O-glycan No 98 + D-Galactose in the extracellular. Alpha-galactosidase, mucin-type O-glycans, extracellular, encoded by 206672.9.peg.1422 or 206672.9.peg.1476.
- mucin-type O-glycan No 98 + H2O => mucin-type O-glycan No 32 + D-Galactose in the extracellular. Beta-galactosidase, mucin-type O-glycans, extracellular, encoded by 206672.9.peg.680 or 206672.9.peg.878 or 206672.9.peg.994.
- mucin-type O-glycan No 32 + H2O => mucin-type O-glycan No 26 + N-acetyl-D-glucosamine in the extracellular. Beta-N-acetylhexosaminidase, mucin-type O-glycans, extracellular, encoded by 206672.9.peg.59 or 206672.9.peg.735.
- mucin-type O-glycan No 32 + H2O => released mucin-type O-glycan No 32 + protein-linked serine or threonine residue (O-glycosylation site) in the extracellular. Endo-N-acetylgalactosaminidase, mucin-type O-glycans, extracellular, encoded by 206672.9.peg.520.
- released mucin-type O-glycan No 32 + H2O => released mucin-type O-glycan No 26 + N-acetyl-D-glucosamine in the extracellular. Beta-N-acetylhexosaminidase, mucin-type O-glycans, extracellular, encoded by 206672.9.peg.59 or 206672.9.peg.735.
- mucin-type O-glycan No 98 + H2O => released mucin-type O-glycan No 98 + protein-linked serine or threonine residue (O-glycosylation site) in the extracellular. Endo-N-acetylgalactosaminidase, mucin-type O-glycans, extracellular, encoded by 206672.9.peg.520.
- released mucin-type O-glycan No 98 + H2O => released mucin-type O-glycan No 32 + D-Galactose in the extracellular. Beta-galactosidase, mucin-type O-glycans, extracellular, encoded by 206672.9.peg.680 or 206672.9.peg.878 or 206672.9.peg.994.
- mucin-type O-glycan No 111 + H2O => mucin-type O-glycan No 79 + D-Galactose in the extracellular. Alpha-galactosidase, mucin-type O-glycans, extracellular, encoded by 206672.9.peg.1422 or 206672.9.peg.1476.
- mucin-type O-glycan No 79 + H2O => Core 2 + D-Galactose in the extracellular. Beta-galactosidase, mucin-type O-glycans, extracellular, encoded by 206672.9.peg.680 or 206672.9.peg.878 or 206672.9.peg.994.
- mucin-type O-glycan No 79 + H2O => mucin-type O-glycan No 148 + D-Galactose in the extracellular. Beta-galactosidase, mucin-type O-glycans, extracellular, encoded by 206672.9.peg.680 or 206672.9.peg.878 or 206672.9.peg.994.
- mucin-type O-glycan No 148 + H2O => Core 6 + D-Galactose in the extracellular. Beta-galactosidase, mucin-type O-glycans, extracellular, encoded by 206672.9.peg.680 or 206672.9.peg.878 or 206672.9.peg.994.

Subsystem: Mucin O-glycan degradation